One subsystem of 129958.0 (lanl/friendlyNets), a genome-scale metabolic model of Carboxydothermus hydrogenoformans: 10 reactions and 10 genes.
The model file names no subsystems; reactions are grouped by the subsystem or pathway that their identifiers have in BiGG, VMH, KEGG or MetaCyc, so a group may be only a fragment of its pathway.

reaction | equation | compartment | EC | gene rule | PMID
(2S,3S)-3-hydroxy-2-methylbutanoyl-CoA:NAD+ oxidoreductase | 2-methyl-3-hydroxy-butyryl-CoA + NAD ⇌ 2-Methylacetoacetyl-CoA + NADH + H+ | cytosol | 1.1.1.178, 1.1.1.35 | ABB14715.1 | -
acetyl-CoA:propanoyl-CoA 2-C-acetyltransferase | Acetyl-CoA + Propionyl-CoA ⇌ CoA + 2-Methylacetoacetyl-CoA | cytosol | 2.3.1.16, 2.3.1.9 | ABB13773.1 or ABB15363.1 | -
L-Isoleucine:2-oxoglutarate aminotransferase | L-Isoleucine + 2-Oxoglutarate ⇌ 3MOP + L-Glutamate | cytosol | 2.6.1.42 | ABB14035.1 | -
L-Valine:2-oxoglutarate aminotransferase | 2-Oxoglutarate + L-Valine ⇌ L-Glutamate + 3-Methyl-2-oxobutanoate | cytosol | 2.6.1.42, 2.6.1.6 | ABB14035.1 | -
L-Leucine:2-oxoglutarate aminotransferase | 2-Oxoglutarate + L-Leucine ⇌ L-Glutamate + 4MOP | cytosol | 2.6.1.42, 2.6.1.6, 2.6.1.67 | ABB14035.1 | -
L-leucine:NAD+ oxidoreductase(deaminating) | H2O + NAD + L-Leucine ⇌ 4MOP + NADH + NH3 + H+ | cytosol | 1.4.1.9 | ABB14137.1 | -
L-Valine:NAD+ oxidoreductase(deaminating) | L-Valine + H2O + NAD ⇌ NADH + NH3 + H+ + 3-Methyl-2-oxobutanoate | cytosol | 1.4.1.-, 1.4.1.23, 1.4.1.9 | ABB14137.1 | -
(S)-3-Hydroxyisobutyryl-CoA hydro-lyase | Methacrylyl-CoA + H2O ⇌ (S)-3-Hydroxyisobutyryl-CoA | cytosol | 4.2.1.17 | ABB13762.1 or ABB15338.1 or ABB14939.1 or ABB15187.1 | -
(2S,3S)-3-Hydroxy-2-methylbutanoyl-CoA hydro-liase | 2-methyl-3-hydroxy-butyryl-CoA ⇌ Tiglyl-CoA + H2O | cytosol | 4.2.1.17 | ABB13762.1 or ABB15338.1 or ABB14939.1 or ABB15187.1 | -
Methylmalonyl-CoA epimerase | L-methylmalonyl-CoA ⇌ D-methylmalonyl-CoA | cytosol | 5.1.99.1 | ABB14722.1 | -

Subsystem: Valine, leucine and isoleucine degradation